Benzoate degradation in Escherichia coli KTE94
Subsystem of AGORA2 Escherichia coli KTE94, a genome-scale metabolic model of Escherichia coli KTE94, version 2.01. It holds 3 reactions and 2 genes.

- CoA + 3-Oxoadipyl-CoA → Acetyl-CoA + Succinyl-CoA in the cytosol. 3-oxoadipyl-CoA thiolase (EC 2.3.1.174), no gene assigned.
- cis-1,2-dihydroxycyclohexa-3,5-diene-1-carboxylate + NAD+ → Catechol + CO2 + H+ + NADH in the cytosol. 1,2-dihydrodihydroxybenzoate dehydrogenase (EC 1.3.1.25), encoded by WP_001682693.1.
- Benzoylformate + H+ ⇌ Benzaldehyde + CO2 in the cytosol. benzoylformate carboxy-lyase, encoded by WGW_RS0124530.

Genes: WP_001682693.1, WGW_RS0124530